L-lysine degradation X in Phenylobacterium zucineum
Subsystem of Phenylobacterium-zucineum (paromita98/RECONSTRUCTION-OF-GENOME-SCALE-METABOLIC-MODEL), a genome-scale metabolic model of Phenylobacterium zucineum. It holds 9 reactions and 18 genes.

1. L-lysine carboxy-lyase (cadaverine-forming) (rxn00322_c0), EC 4.1.1.18
   H+ + L-Lysine → CO2 + Cadaverine  (cytosol)
   KEGG R00462; MetaNetX MNXR101256

2. 3-aminopropanal:NAD+ oxidoreductase (rxn00653_c0), EC 1.2.1.3, 1.1.1.70
   2 H+ + NADH + beta-Alanine ⇌ H2O + NAD + 3-Aminopropanal  (cytosol)
   Genes: NC_011144_1_1133377_1131989 or NC_011144_1_1842034_1843413 or NC_011144_1_2233684_2232263 or NC_011144_1_2827533_2826115 or NC_011144_1_3263137_3261725
   KEGG R00904; MetaNetX MNXR95748

3. putrescine:2-oxoglutarate aminotransferase (rxn00856_c0), EC 2.6.1.82
   2-Oxoglutarate + Putrescine → L-Glutamate + 4-Aminobutanal  (cytosol)
   Genes: NC_011144_1_3362541_3361384 or NC_011144_1_3536995_3538185
   KEGG R01155; MetaNetX MNXR103337

4. 5-Aminopentanoate:2-oxoglutarate aminotransferase (rxn01631_c0), EC 2.6.1.48
   2-Oxoglutarate + 5-Aminopentanoate ⇌ L-Glutamate + 5-Oxopentanoate  (cytosol)
   Genes: NC_011144_1_2235081_2233825
   KEGG R02274; MetaNetX MNXR95904

5. glutarate-semialdehyde:NAD+ oxidoreductase (rxn01729_c0), EC 1.2.1.20
   H2O + NAD + 5-Oxopentanoate ⇌ 2 H+ + NADH + Glutarate  (cytosol)
   Genes: NC_011144_1_1842052_1843425 or NC_011144_1_2233795_2232326 or NC_011144_1_2827533_2826115 or NC_011144_1_3263137_3261725 or NC_011144_1_3468647_3470119
   KEGG R02401; MetaNetX MNXR102248

6. 4-aminobutanal:NAD+ 1-oxidoreductase (rxn01851_c0), EC 1.2.1.3, 1.1.1.70
   H2O + NAD + 4-Aminobutanal → 2 H+ + NADH + GABA  (cytosol)
   Genes: NC_011144_1_1133377_1131989 or NC_011144_1_1842043_1843404 or NC_011144_1_2233759_2232326 or NC_011144_1_2827533_2826115 or NC_011144_1_3263137_3261725
   KEGG R02549; MetaNetX MNXR95191

7. rxn05118 (rxn05118_c0), EC 2.6.1.82
   4-Aminobutanal ⇌ H2O + 1-Pyrroline  (cytosol)
   Genes: NC_011144_1_3362541_3361384 or NC_011144_1_3536995_3538185
   KEGG R07408; MetaNetX MNXR103470

8. 1-pyrroline dehydrogenase (rxn13788_c0), EC 1.2.1.19, 1.5.1.35
   2 H2O + NAD + 1-Pyrroline → 2 H+ + NADH + GABA  (cytosol)
   Genes: NC_011144_1_2233759_2232326
   MetaNetX MNXR114986

9. succinyl-CoA:3-hydroxy-3-methylglutarate CoA-transferase (rxn01503_c0), EC 2.8.3.13
   Succinyl-CoA + Meglutol ⇌ Succinate + HMG-CoA  (cytosol)
   Genes: NC_011144_1_2397920_2399056 or NC_011144_1_2903428_2902301 or NC_011144_1_2909995_2908844 or NC_011144_1_2918963_2917842 or NC_011144_1_305565_304381
   KEGG R02084; MetaNetX MNXR107306

Genes: NC_011144_1_1133377_1131989, NC_011144_1_1842034_1843413, NC_011144_1_2233684_2232263, NC_011144_1_2827533_2826115, NC_011144_1_3263137_3261725, NC_011144_1_3362541_3361384, NC_011144_1_3536995_3538185, NC_011144_1_2397920_2399056, NC_011144_1_2903428_2902301, NC_011144_1_2909995_2908844, NC_011144_1_2918963_2917842, NC_011144_1_305565_304381, NC_011144_1_2235081_2233825, NC_011144_1_1842052_1843425, NC_011144_1_2233795_2232326, NC_011144_1_3468647_3470119, NC_011144_1_1842043_1843404, NC_011144_1_2233759_2232326